Tryptophan metabolism - Brachybacterium sp. NBEC-018
KEGG pathway brha00380
Organism: Brachybacterium sp. NBEC-018 (Prokaryotes > Bacteria > Actinomycetota > Brachybacterium)
Genes are placed on KEGG's reference pathway by orthology. The organism may not use every step.
Only part of this genome's gene assignments is listed here.
Class: Metabolism > Amino acid metabolism

## Reactions
* Indole-3-acetaldehyde => Indole-3-acetate. Indole-3-acetaldehyde + NAD+ + H2O <=> Indole-3-acetate + NADH + H+ (R02678, EC 1.2.1.3). Catalysed by aldehyde dehydrogenase (NAD+): NLU66_04445.
* 2-Oxoadipate => Glutaryl-CoA. 2-Oxoadipate + CoA + NAD+ <=> Glutaryl-CoA + CO2 + NADH + H+ (R01933, EC 1.2.1.-). Catalysed by dihydrolipoyl dehydrogenase: lpdA (NLU66_11685).
* Acetoacetyl-CoA => Acetyl-CoA. 2 Acetyl-CoA <=> CoA + Acetoacetyl-CoA (R00238, EC 2.3.1.9). Catalysed by acetyl-CoA C-acetyltransferase: NLU66_01840, NLU66_07900.
* 5-Hydroxyindoleacetaldehyde => 5-Hydroxyindoleacetate. 5-Hydroxyindoleacetaldehyde + NAD+ + H2O <=> 5-Hydroxyindoleacetate + H+ + NADH (R04903, EC 1.2.1.3). Catalysed by aldehyde dehydrogenase (NAD+): NLU66_04445.
